One subsystem of 153721.0 (lanl/friendlyNets), a genome-scale metabolic model of Sporocytophaga myxococcoides: 3 reactions and 4 genes.
The model file names no subsystems; reactions are grouped by the subsystem or pathway that their identifiers have in BiGG, VMH, KEGG or MetaCyc, so a group may be only a fragment of its pathway.

- UDP-MurNAc + ATP + L-Alanine → UDP-N-acetylmuramoyl-L-alanine + ADP + Phosphate + H+ in the cytosol. UDP-N-acetylmuramate:L-alanine ligase (ADP-forming) (EC 6.3.2.8), encoded by GAL83658.1 or GAL86992.1.
- D-Glutamate + ATP + UDP-N-acetylmuramoyl-L-alanine → ADP + Phosphate + H+ + UDP-N-acetylmuramoyl-L-alanyl-D-glutamate in the cytosol. UDP-N-acetylmuramoyl-L-alanine:D-glutamate ligase(ADP-forming) (EC 6.3.2.9), encoded by GAL86989.1.
- L-Glutamate ⇌ D-Glutamate in the cytosol. glutamate racemase (EC 5.1.1.3), encoded by GAL85477.1.

Subsystem: D-Glutamine and D-glutamate metabolism